A KEGG organism pathway
Organism: Agrobacterium vitis VAR03-1 (Prokaryotes > Bacteria > Alphaproteobacteria > Agrobacterium)
Genes are placed on KEGG's reference pathway by orthology. The organism may not use every step.
Only part of this genome's gene assignments is listed here.

[Genes]
  secA (RvVAR031_00450): protein translocase subunit SecA [K03070; EC 7.4.2.8]
  secB (RvVAR031_03840): preprotein translocase subunit SecB [K03071]
  secE (RvVAR031_16990): preprotein translocase subunit SecE [K03073]
  prlA (RvVAR031_17340): preprotein translocase subunit SecY [K03076]
  sipf (RvVAR031_14140): signal peptidase I [K03100; EC 3.4.21.89]
  lspA (RvVAR031_07090): lipoprotein signal peptidase [K03101; EC 3.4.23.36]
  ffh (RvVAR031_02150): signal recognition particle protein [K03106; EC 3.6.5.4]
  ftsY (RvVAR031_02100): fused signal recognition particle receptor [K03110]
  tatA (RvVAR031_22590): sec-independent protein translocase protein TatA [K03116]
  tatB (RvVAR031_22580): sec-independent protein translocase protein TatB [K03117]
  tatC (RvVAR031_22570): sec-independent protein translocase protein TatC [K03118]
  yajC (RvVAR031_22510): preprotein translocase subunit YajC [K03210]
  yidC (RvVAR031_07430): YidC/Oxa1 family membrane protein insertase [K03217]
  secD (RvVAR031_22500): SecD/SecF fusion protein [K12257]
  secD2 (RvVAR031_34890): SecD/SecF fusion protein [K12257]

The pathway described above: Protein export - Agrobacterium vitis VAR03-1
KEGG pathway avf03060
Class: Genetic Information Processing > Folding, sorting and degradation
